Biosynthesis of ansamycins in an organism or community that the file does not name
Subsystem of Model Exported from COBRA Toolbox (ashi198/GSMM_internship), a genome-scale metabolic model of an organism or community that the file does not name. It holds 4 reactions and 5 genes.

1. sedoheptulose-7-phosphate:D-glyceraldehyde-3-phosphate glycolaldehydetransferase;
   D-Ribose 5-phosphate + Aminofructose 6-phosphate <=> Sedoheptulose 7-phosphate + Iminoerythrose 4-phosphate  (unknownCompartment1)
   Genes: WP_065111331.1 or WP_102299480.1
   Note: Included by getKEGGModelForOrganism (using HMMs)

2. rxn04445
   AminoDAHP <=> Orthophosphate + AminoDHQ  (unknownCompartment1)
   Genes: WP_017104650.1
   Note: Included by getKEGGModelForOrganism (using HMMs)

3. rxn04446
   AminoDHQ <=> H2O + 5-Amino-5-deoxy-3-dehydroshikimate  (unknownCompartment1)
   Genes: WP_102299281.1
   Note: Included by getKEGGModelForOrganism (using HMMs)

4. R09851
   Proansamitocin <=> 19-Chloroproansamitocin  (unknownCompartment1)
   Genes: WP_102300279.1
   Note: Included by getKEGGModelForOrganism (using HMMs)